One subsystem of genericHuman (SysBioChalmers/LiverCellMetabolismSimulation), a genome-scale metabolic model of Homo sapiens: 28 reactions and 31 genes.

1. HMR_4681, EC 4.1.1.28
   phenylalanine => CO2 + phenethylamine  (cytosol)
   Genes: DDC

2. HMR_4682, EC 1.4.3.4, 1.4.3.21
   H2O + O2 + phenethylamine => H2O2 + NH3 + phenylacetaldehyde  (cytosol)
   Genes: AOC1 or MAOB or AOC3 or AOC2 or MAOA

3. HMR_4683, EC 1.2.1.5, 1.2.1.39
   H2O + NAD+ + phenylacetaldehyde => H+ + NADH + phenylacetate  (cytosol)
   Genes: ALDH3B1 or ALDH3A1 or ALDH3B2 or ALDH1A3

4. HMR_4686, EC 1.2.1.5
   H+ + NADPH + phenylacetate => H2O + NADP+ + phenylacetaldehyde  (cytosol)
   Genes: ALDH3B1 or ALDH3A1 or ALDH3B2 or ALDH1A3

5. HMR 4702, EC 4.1.1.-
   homogentisate + NADPH + O2 => CO2 + gentisate aldehyde + H+ + H2O + NADP+  (cytosol)

6. HMR_4703, EC 1.2.1.29
   gentisate aldehyde + H2O + NAD+ => 2,5-dihydroxybenzoate + H+ + NADH  (cytosol)
   Genes: AOX1

7. HMR_4704, EC 1.2.3.1
   gentisate aldehyde + H2O + O2 => 2,5-dihydroxybenzoate + H2O2  (cytosol)
   Genes: AOX1

8. HMR_7689, EC 2.8.2.1
   dopamine + PAPS => dopamine-3-O-sulfate + PAP  (cytosol)
   Genes: SULT1A1 or SULT1A2 or SULT1A4 or SULT1A3 or LOC101060714

9. HMR_7701, EC 1.11.1.-, 1.6.3.1
   H+ + NADPH + O2 => H2O2 + NADP+  (cytosol)
   Genes: DUOX1 or DUOX2

10. HMR_8094
   noradrenaline + PAPS => norepinephrine sulfate + PAP  (cytosol)
   Genes: SLX1A-SULT1A3

11. HMR_8529, EC 1.4.3.6, 1.4.3.21, 1.4.3.22
   H2O + methylamine + O2 => formaldehyde + H2O2 + NH3  (cytosol)
   Genes: AOC1 or AOC3 or AOC2

12. HMR_3935, EC 4.4.1.22
   formaldehyde + GSH <=> hydroxymethylglutathione  (cytosol)
   Genes: HMGCL

13. HMR_8530, EC 1.1.1.1
   formaldehyde + GSH + NAD+ <=> formylglutathione + H+ + NADH  (cytosol)
   Genes: ADHFE1 or ADH6 or ADH1A or ADH7 or ADH1B or ADH5 or ADH4 or ADH1C

14. HMR_8533, EC 1.14.18.1
   2 2-carboxy-2,3-dihydro-5,6-dihydroxyindole + O2 => 2 H2O + 2 L-dopachrome  (cytosol)
   Genes: TYR

15. HMR_9733
   L-dopachrome => CO2 + 5,6-dihydroxyindole  (cytosol)

16. HMR_9734, EC 1.14.18.1
   O2 + 2 5,6-dihydroxyindole => 2 H2O + 2 indole-5,6-quinone  (cytosol)
   Genes: TYR

17. HMR_8540
   5,6-dihydroxyindole-2-carboxylate + O2 + indole-5,6-quinone => H2O + eumelanin  (cytosol)

18. HMR_8534, EC 2.8.2.1
   PAPS + triiodothyronine => 3,5,3-triiodothyronine-4-sulfate + PAP  (cytosol)
   Genes: SULT1A1 or SULT1A2 or SULT1A4 or SULT1A3 or LOC101060714

19. HMR_8535, EC 2.8.2.1
   PAPS + tyramine => PAP + tyramine-O-sulfate  (cytosol)
   Genes: SULT1A1 or SULT1A2 or SULT1A4 or SULT1A3 or LOC101060714

20. HMR_8537, EC 1.14.16.2
   O2 + tetrahydrobiopterin + tyrosine => 4alpha-hydroxytetrahydrobiopterin + L-dopa  (cytosol)
   Genes: TH

21. HMR_8542, EC 1.14.18.1
   2 L-dopa + O2 => 2 H2O + 2 L-dopaquinone  (cytosol)
   Genes: TYR

22. HMR_8541, EC 1.14.18.1
   O2 + 2 tyrosine => 2 L-dopa  (cytosol)
   Genes: TYR

23. HMR_8630, EC 1.14.18.1
   2 4-coumarate + O2 => 2 caffeate  (cytosol)
   Genes: TYR

24. HMR_4685, EC 1.2.1.5, 1.2.1.39
   H2O + NAD+ + phenylacetaldehyde => H+ + NADH + phenylacetate  (mitochondrion)
   Genes: ALDH3B1 or ALDH3A1 or ALDH3B2 or ALDH1A3

25. HMR_4687, EC 1.2.1.5
   H+ + NADPH + phenylacetate => H2O + NADP+ + phenylacetaldehyde  (mitochondrion)
   Genes: ALDH3B1 or ALDH3A1 or ALDH3B2 or ALDH1A3

26. HMR_6988, EC 1.11.1.8
   2 H+ + H2O2 + 2 iodide => 2 H2O + iodine  (cytosol)
   Genes: TPO

27. HMR_8543, EC 1.11.1.8
   3-iodo-L-tyrosine + iodine => 3,5-diiodo-L-tyrosine + H+ + iodide  (cytosol)
   Genes: TPO

28. HMR_8544, EC 1.11.1.8
   iodine + tyrosine => 3-iodo-L-tyrosine + H+ + iodide  (cytosol)
   Genes: TPO

Genes: HMGCL, DDC, AOC1, MAOB, AOC3, AOC2, MAOA, ALDH3B1, ALDH3A1, ALDH3B2, ALDH1A3, AOX1, TPO, SULT1A1, SULT1A2, SULT1A4, SULT1A3, LOC101060714, DUOX1, DUOX2, SLX1A-SULT1A3, ADHFE1, ADH6, ADH1A, ADH7, ADH1B, ADH5, ADH4, ADH1C, TYR, TH

Subsystem: Tyrosine metabolism